A KEGG organism pathway
Organism: Streptomyces sediminicola SCSIO 75703
The steps and any description are KEGG's general ones. This genome's genes are matched to them by orthology.
Only part of this genome's gene assignments is listed here.

## Reactions
  4-Hydroxy-2-oxopentanoate => Pyruvate + Acetaldehyde. Acetaldehyde + Pyruvate <=> 4-Hydroxy-2-oxopentanoate (R00750, EC 4.1.3.39). Catalysed by 4-hydroxy 2-oxovalerate aldolase: dmpG (VM636_26585).
  Benzoate => (1R,6S)-1,6-Dihydroxycyclohexa-2,4-diene-1-carboxylate. Benzoate + NADH + H+ + Oxygen <=> (1R,6S)-1,6-Dihydroxycyclohexa-2,4-diene-1-carboxylate + NAD+ (R05621, EC 1.14.12.10). Catalysed by benzoate/toluate 1,2-dioxygenase subunit beta: benB (VM636_01655).
  Toluate => cis-1,2-Dihydroxy-4-methylcyclohexa-3,5-diene-1-carboxylate. Toluate + Oxygen + NADH + H+ <=> cis-1,2-Dihydroxy-4-methylcyclohexa-3,5-diene-1-carboxylate + NAD+ (R05290, EC 1.14.12.-). Catalysed by benzoate/toluate 1,2-dioxygenase subunit beta: benB.
  o-Toluate => 1,2-Dihydroxy-6-methylcyclohexa-3,5-dienecarboxylate. o-Toluate + Oxygen + NADH + H+ <=> 1,2-Dihydroxy-6-methylcyclohexa-3,5-dienecarboxylate + NAD+ (R05428, EC 1.14.12.-). Catalysed by benzoate/toluate 1,2-dioxygenase subunit beta: benB.
  m-Methylbenzoate => 1,6-Dihydroxy-5-methylcyclohexa-2,4-dienecarboxylate. m-Methylbenzoate + NADH + Oxygen + H+ <=> 1,6-Dihydroxy-5-methylcyclohexa-2,4-dienecarboxylate + NAD+ (R05665, EC 1.14.12.-). Catalysed by benzoate/toluate 1,2-dioxygenase subunit beta: benB.
  2-Oxo-2,3-dihydrofuran-5-acetate => 3-Oxoadipate. 2-Oxo-2,3-dihydrofuran-5-acetate + H2O <=> 3-Oxoadipate (R02991, EC 3.1.1.24). Catalysed by 3-oxoadipate enol-lactonase / 4-carboxymuconolactone decarboxylase: pcaD (VM636_03030), pcaC (VM636_04145).
  Toluate => cis-1,2-Dihydroxy-4-methylcyclohexa-3,5-diene-1-carboxylate. Toluate + Oxygen + NADPH + H+ <=> cis-1,2-Dihydroxy-4-methylcyclohexa-3,5-diene-1-carboxylate + NADP+ (R05291, EC 1.14.12.-). Catalysed by benzoate/toluate 1,2-dioxygenase subunit beta: benB.
  3,4-Dihydroxybenzoate => 3-Carboxy-cis,cis-muconate. 3,4-Dihydroxybenzoate + Oxygen <=> 3-Carboxy-cis,cis-muconate (R01631, EC 1.13.11.3). Catalysed by protocatechuate 3,4-dioxygenase, beta subunit: pcaH (VM636_03015).
  2-Carboxy-2,5-dihydro-5-oxofuran-2-acetate => 2-Oxo-2,3-dihydrofuran-5-acetate. 2-Carboxy-2,5-dihydro-5-oxofuran-2-acetate <=> 2-Oxo-2,3-dihydrofuran-5-acetate + CO2 (R03470, EC 4.1.1.44). Catalysed by 3-oxoadipate enol-lactonase / 4-carboxymuconolactone decarboxylase: pcaD, pcaC.
  Benzoate => (1R,6S)-1,6-Dihydroxycyclohexa-2,4-diene-1-carboxylate. Benzoate + NADPH + H+ + Oxygen <=> (1R,6S)-1,6-Dihydroxycyclohexa-2,4-diene-1-carboxylate + NADP+ (R05622, EC 1.14.12.10). Catalysed by benzoate/toluate 1,2-dioxygenase subunit beta: benB.
  2-Fluorobenzoate => 6-Fluorocyclohexadiene-cis,cis-1,2-diol-1-carboxylate. 2-Fluorobenzoate + NADH + H+ + Oxygen <=> 6-Fluorocyclohexadiene-cis,cis-1,2-diol-1-carboxylate + NAD+ (R08101, EC 1.14.12.10). Catalysed by benzoate/toluate 1,2-dioxygenase subunit beta: benB.
  3-Fluorobenzoate => 5-Fluorocyclohexadiene-cis,cis-1,2-diol-1-carboxylate. 3-Fluorobenzoate + NADH + H+ + Oxygen <=> 5-Fluorocyclohexadiene-cis,cis-1,2-diol-1-carboxylate + NAD+ (R08109, EC 1.14.12.10). Catalysed by benzoate/toluate 1,2-dioxygenase subunit beta: benB.
  4-Fluorobenzoate => 4-Fluorocyclohexadiene-cis,cis-1,2-diol-1-carboxylate. 4-Fluorobenzoate + NADH + H+ + Oxygen <=> 4-Fluorocyclohexadiene-cis,cis-1,2-diol-1-carboxylate + NAD+ (R08110, EC 1.14.12.10). Catalysed by benzoate/toluate 1,2-dioxygenase subunit beta: benB.

Name of this pathway: Degradation of aromatic compounds - Streptomyces sediminicola SCSIO 75703
KEGG pathway ssel01220
Class: Pathway map
